One subsystem of Path2Models BMID000000142694, a genome-scale metabolic model of Synechocystis sp. PCC 6803: 3 reactions and 2 genes.
The model assigns no subsystems; reactions are grouped by the KEGG pathway of their KEGG reaction, so a group may be only a fragment of its pathway. Arrows are two-way because the pipeline did not curate directions.

1. L-Valine:2-oxoglutarate aminotransferase, EC 2.6.1.42, 2.6.1.6
   3-methyl-2-oxobutanoate + L-glutamate <-> L-valine zwitterion + 2-oxoglutarate  (intracellular)
   Genes: MYO_128550 or MetaCyc_GJOT_2875_MONOMER

2. L-Isoleucine:2-oxoglutarate aminotransferase, EC 2.6.1.42, 2.6.1.67
   2-oxoglutarate + L-isoleucine zwitterion <-> (S)-3-methyl-2-oxovalerate + L-glutamate  (intracellular)
   Genes: MYO_128550 or MetaCyc_GJOT_2875_MONOMER

3. L-Leucine:2-oxoglutarate aminotransferase, EC 2.6.1.42, 2.6.1.6, 2.6.1.67
   4-methyl-2-oxopentanoate + L-glutamate <-> L-leucine zwitterion + 2-oxoglutarate  (intracellular)
   Genes: MYO_128550 or MetaCyc_GJOT_2875_MONOMER

Genes: MYO_128550, MetaCyc_GJOT_2875_MONOMER

Subsystem: Glucosinolate biosynthesis